GCA_000010425.1 (dienerlab/2026_strain_course): ethanol degradation II
Organism: an organism or community that the file does not name
46 reactions and 5 genes.

1. 2,5-dioxopentanoate:NADP+ 5-oxidoreductase (rxn00196_c0), EC 1.2.1.3
   H2O + NADP + 2,5-Dioxopentanoate <-> 2 H+ + NADPH + 2-Oxoglutarate  (cytosol)
   Genes: AP009256_1_330
   KEGG R00264; MetaNetX MNXR106443

2. Ethanol:NAD+ oxidoreductase (rxn00543_c0), EC 1.1.1.1
   NAD + Ethanol <-> H+ + NADH + Acetaldehyde  (cytosol)
   Genes: AP009256_1_330 or AP009256_1_414
   KEGG R00754; MetaNetX MNXR95725

3. Acetaldehyde:NAD+ oxidoreductase (rxn00506_c0), EC 1.2.1.3
   H2O + NAD + Acetaldehyde -> 2 H+ + NADH + Acetate  (cytosol)
   Genes: AP009256_1_330
   KEGG R00710; MetaNetX MNXR95749

4. Acetate:CoA ligase (AMP-forming) (rxn00175_c0), EC 6.2.1.1
   ATP + CoA + Acetate -> PPi + H+ + AMP + Acetyl-CoA  (cytosol)
   KEGG R00235; MetaNetX MNXR95413

5. ATP:acetate adenylyltransferase (rxn00226_c0), EC 6.2.1.1
   ATP + Acetate -> PPi + Acetyl adenylate  (cytosol)
   KEGG R00316; MetaNetX MNXR105307

6. acetyl adenylate:CoA acetyltransferase (rxn00176_c0), EC 6.2.1.1
   CoA + Acetyl adenylate -> H+ + AMP + Acetyl-CoA  (cytosol)
   KEGG R00236; MetaNetX MNXR105304

7. aldehyde dehydrogenase, putative / antiquitin, putative (rxn31363_c0), EC 1.2.1.3
   H2O + NADP + Acetaldehyde -> 2 H+ + NADPH + Acetate  (cytosol)
   Genes: AP009256_1_330

8. 3-aminopropanal:NAD+ oxidoreductase (rxn00653_c0), EC 1.2.1.3
   2 H+ + NADH + beta-Alanine <-> H2O + NAD + 3-Aminopropanal  (cytosol)
   Genes: AP009256_1_330
   KEGG R00904; MetaNetX MNXR95748

9. Glycerol:NAD+ oxidoreductase (rxn00763_c0), EC 1.1.1.1
   NAD + Glycerol <-> H+ + NADH + D-Glyceraldehyde  (cytosol)
   Genes: AP009256_1_1184 or AP009256_1_1451 or AP009256_1_330 or AP009256_1_414 or AP009256_1_906
   KEGG R01036; MetaNetX MNXR95709

10. D-Glyceraldehyde:NAD+ oxidoreductase (rxn01286_c0), EC 1.2.1.3
   H2O + NAD + D-Glyceraldehyde -> 2 H+ + NADH + Glycerate  (cytosol)
   Genes: AP009256_1_330
   KEGG R01752; MetaNetX MNXR100310

11. 4-Aminobutyraldehyde:NAD+ oxidoreductase (rxn01459_c0), EC 1.2.1.3
   H2O + NADP + 4-Aminobutanal -> 2 H+ + NADPH + GABA  (cytosol)
   Genes: AP009256_1_330
   KEGG R01986; MetaNetX MNXR94991

12. Retinol:NAD+ oxidoreductase (rxn01530_c0), EC 1.1.1.1
   NAD + Retinol <-> H+ + NADH + Retinal  (cytosol)
   Genes: AP009256_1_330 or AP009256_1_414
   KEGG R02124; MetaNetX MNXR103439

13. (R)-Mevalonate:NAD+ oxidoreductase (rxn01608_c0), EC 1.1.1.1
   NADH + Mevaldate -> NAD + Mevalonic acid  (cytosol)
   Genes: AP009256_1_330 or AP009256_1_414
   KEGG R02246; MetaNetX MNXR107403

14. Propane-1,3-diol:NAD+ 1-oxidoreductase (rxn01710_c0), EC 1.1.1.1
   H+ + NADH + Propanal <-> NAD + Optal  (cytosol)
   Genes: AP009256_1_330 or AP009256_1_414
   KEGG R02377; MetaNetX MNXR95727

15. 4-aminobutanal:NAD+ 1-oxidoreductase (rxn01851_c0), EC 1.2.1.3
   H2O + NAD + 4-Aminobutanal -> 2 H+ + NADH + GABA  (cytosol)
   Genes: AP009256_1_330
   KEGG R02549; MetaNetX MNXR95191

16. Phenylethylalcohol:NAD+ oxidoreductase (rxn01902_c0), EC 1.1.1.1
   NAD + 2-phenylethanol <-> H+ + NADH + alpha-Tolualdehyde  (cytosol)
   Genes: AP009256_1_330 or AP009256_1_414
   KEGG R02611; MetaNetX MNXR95722

17. Indole-3-acetaldehyde:NAD+ oxidoreductase (rxn01937_c0), EC 1.2.1.3
   H2O + NAD + Indoleacetaldehyde <-> 2 H+ + NADH + Indoleacetate  (cytosol)
   Genes: AP009256_1_330
   KEGG R02678; MetaNetX MNXR95744

18. 2-Propyn-1-al:NAD+ oxidoreductase (rxn02106_c0), EC 1.2.1.3
   H2O + NAD + 2-Propyn-1-al <-> 2 H+ + NADH + Propynoate  (cytosol)
   Genes: AP009256_1_330
   KEGG R02940; MetaNetX MNXR107839

19. D-Glucuronolactone:NAD+ oxidoreductase (rxn02122_c0), EC 1.2.1.3
   2 H2O + NAD + Glucurone -> 3 H+ + NADH + D-Glucarate  (cytosol)
   Genes: AP009256_1_330
   KEGG R02957; MetaNetX MNXR95753

20. 4-Trimethylammoniobutanal:NAD+ 1-oxidoreductase (rxn02350_c0), EC 1.2.1.3
   H2O + NAD + 4-Trimethylammoniobutanal <-> 2 H+ + NADH + gamma-butyrobetaine  (cytosol)
   Genes: AP009256_1_330
   KEGG R03283; MetaNetX MNXR108074

21. 3,4-Dihydroxyphenylacetaldehyde:NAD+ oxidoreductase (rxn02364_c0), EC 1.2.1.3
   H2O + NAD + Protocatechuatealdehyde <-> 2 H+ + NADH + Homoprotocatechuate  (cytosol)
   Genes: AP009256_1_330
   KEGG R03300; MetaNetX MNXR94831

22. (S)-Methylmalonate semialdehyde:NAD+ oxidoreductase (rxn02729_c0), EC 1.2.1.3
   H2O + NAD + 3-Oxo-2-methylpropanoate <-> 2 H+ + NADH + Methylmalonate  (cytosol)
   Genes: AP009256_1_330

23. Imidazole acetaldehyde:NAD+ oxidoreductase (rxn02853_c0), EC 1.2.1.3
   H2O + NAD + Imidazole acetaldehyde <-> 2 H+ + NADH + 4-Imidazoleacetate  (cytosol)
   Genes: AP009256_1_330
   KEGG R04065; MetaNetX MNXR95745

24. 4-Hydroxyphenylethanol:NAD+ oxidoreductase (rxn02996_c0), EC 1.1.1.1
   NAD + Tyrosol <-> H+ + NADH + 4-Hydroxyphenylacetaldehyde  (cytosol)
   Genes: AP009256_1_330 or AP009256_1_414
   KEGG R04304; MetaNetX MNXR108795

25. rxn03282 (rxn03282_c0), EC 1.1.1.1
   NAD + 5beta-Cholestane-3alpha,7alpha,26-triol <-> H+ + NADH + 3alpha,7alpha-Dihydroxy-5beta-cholestan-26-al  (cytosol)
   Genes: AP009256_1_330 or AP009256_1_414
   KEGG R04805; MetaNetX MNXR109129

26. 3alpha,7alpha-Dihydroxy-5beta-cholestan-26-al:NAD+ oxidoreductase (rxn03106_c0), EC 1.2.1.3
   H2O + NAD + 3alpha,7alpha-Dihydroxy-5beta-cholestan-26-al <-> 2 H+ + NADH + 3alpha,7alpha-Dihydroxy-5beta-cholestanate  (cytosol)
   Genes: AP009256_1_330
   KEGG R04506; MetaNetX MNXR108934

27. 3,4-Dihydroxyphenylethyleneglycol:NAD+ oxidoreductase (rxn03333_c0), EC 1.1.1.1
   NAD + 3,4-Dihydroxyphenylethyleneglycol <-> H+ + NADH + 3,4-Dihydroxymandelaldehyde  (cytosol)
   Genes: AP009256_1_330 or AP009256_1_414
   KEGG R04880; MetaNetX MNXR94833

28. 3,4-Dihydroxymandelaldehyde:NAD+ oxidoreductase (rxn03335_c0), EC 1.2.1.3
   H2O + NAD + 3,4-Dihydroxymandelaldehyde <-> 2 H+ + NADH + Dihydroxymandelic acid  (cytosol)
   Genes: AP009256_1_330
   KEGG R04882; MetaNetX MNXR109188

29. 3-Methoxy-4-hydroxyphenylglycolaldehyde:NAD+ oxidoreductase (rxn03343_c0), EC 1.2.1.3
   H2O + NAD + 3-Methoxy-4-hydroxyphenylglycolaldehyde <-> 2 H+ + NADH + Vanillylmandelic acid  (cytosol)
   Genes: AP009256_1_330
   KEGG R04891; MetaNetX MNXR109196

30. 5-Hydroxyindoleacetaldehyde:NAD+ oxidoreductase (rxn03354_c0), EC 1.2.1.3
   H2O + NAD + 5-Hydroxyindoleacetaldehyde <-> 2 H+ + NADH + 5-Hydroxyindoleacetate  (cytosol)
   Genes: AP009256_1_330
   KEGG R04903; MetaNetX MNXR109205

31. N4-Acetylaminobutanal:NAD+ oxidoreductase (rxn03423_c0), EC 1.2.1.3
   H2O + NAD + N4-Acetylaminobutanal <-> 2 H+ + NADH + 4-Acetamidobutanoate  (cytosol)
   Genes: AP009256_1_330
   KEGG R05050; MetaNetX MNXR101805

32. Chloroacetaldehyde:NAD+ oxidoreductase (rxn03598_c0), EC 1.2.1.3
   H2O + NAD + 2-Chloroethanal <-> 2 H+ + NADH + Chloroacetic acid  (cytosol)
   Genes: AP009256_1_330
   KEGG R05286; MetaNetX MNXR109457

33. 3-Methylbutanol:NAD(P) oxidoreductase (rxn03955_c0), EC 1.1.1.1
   NAD + Isoamyl alcohol <-> H+ + NADH + 3-Methylbutanal  (cytosol)
   Genes: AP009256_1_330 or AP009256_1_414
   MetaNetX MNXR95720

34. Aldehyde:NAD+ oxidoreductase (rxn04234_c0), EC 1.2.1.3
   H2O + NAD + Perillaldehyde <-> 2 H+ + NADH + Perillic acid  (cytosol)
   Genes: AP009256_1_330
   KEGG R06366; MetaNetX MNXR110183

35. 1-hydroxymethylnaphthalene:NAD+ oxidoreductase (rxn04726_c0), EC 1.1.1.1
   NAD + 1-Naphthalenemethanol <-> H+ + NADH + 1-Naphthaldehyde  (cytosol)
   Genes: AP009256_1_330 or AP009256_1_414
   KEGG R06917; MetaNetX MNXR110642

36. (2-naphthyl)methanol:NAD+ oxidoreductase (rxn04736_c0), EC 1.1.1.1
   NAD + (2-Naphthyl)methanol <-> H+ + NADH + 2-Naphthaldehyde  (cytosol)
   Genes: AP009256_1_330 or AP009256_1_414
   KEGG R06927; MetaNetX MNXR110652

37. Trichloroethanol:NAD+ oxidoreductase (rxn04908_c0), EC 1.1.1.1
   H+ + NADH + Chloral hydrate -> H2O + NAD + Trichloroethanol  (cytosol)
   Genes: AP009256_1_330 or AP009256_1_414
   KEGG R07105; MetaNetX MNXR110813

38. 1-octanal dehydrogenase (NAD+) (rxn09975_c0), EC 1.2.1.3
   H2O + NAD + octanal <-> 2 H+ + NADH + octanoate  (cytosol)
   Genes: AP009256_1_330
   MetaNetX MNXR95760

39. fatty aldehyde dehydrogenase (rxn19124_c0), EC 1.2.1.3
   H2O + NAD + 1-Octanal <-> 2 H+ + NADH + octanoate  (cytosol)
   Genes: AP009256_1_330

40. alcophosphamide:NAD+ oxidoreductase (rxn11809_c0), EC 1.1.1.1
   H+ + NADH + Aldophosphamide <-> NAD + Alcophosphamide  (cytosol)
   Genes: AP009256_1_330 or AP009256_1_414
   KEGG R08281; MetaNetX MNXR111836

41. 2-phenyl-1,3-propanediol monocarbamate:NAD+ oxidoreductase (rxn11834_c0), EC 1.1.1.1
   NAD + 2-Phenyl-1,3-propanediol monocarbamate <-> H+ + NADH + 3-Carbamoyl-2-phenylpropionaldehyde  (cytosol)
   Genes: AP009256_1_330 or AP009256_1_414
   KEGG R08306; MetaNetX MNXR111858

42. 4-hydroxy-5-phenyltetrahydro-1,3-oxazin-2-one:NAD+ oxidoreductase (rxn11838_c0), EC 1.1.1.1
   NAD + 4-Hydroxy-5-phenyltetrahydro-1,3-oxazin-2-one <-> H+ + NADH + 5-Phenyl-1,3-oxazinane-2,4-dione  (cytosol)
   Genes: AP009256_1_330 or AP009256_1_414
   KEGG R08310; MetaNetX MNXR111862

43. trans-3-Chloro-2-propene-1-ol:NAD+ oxidoreductase (rxn14054_c0), EC 1.1.1.1
   NAD + trans-3-Chloro-2-propene-1-ol <-> H+ + NADH + 3-Chloroallyl aldehyde  (cytosol)
   Genes: AP009256_1_330 or AP009256_1_414
   KEGG R05233; MetaNetX MNXR109409

44. cis-3-Chloro-2-propene-1-ol:NAD+ oxidoreductase (rxn14089_c0), EC 1.1.1.1
   NAD + cis-3-Chloro-2-propene-1-ol <-> H+ + NADH + cis-3-Chloroallyl aldehyde  (cytosol)
   Genes: AP009256_1_330 or AP009256_1_414
   KEGG R05234; MetaNetX MNXR109410

45. 3-Butyn-1-al:NAD+ oxidoreductase (rxn33160_c0), EC 1.2.1.3
   H2O + NAD + 3-Butyn-1-al <-> 2 H+ + NADH + 3-Butynoate  (cytosol)
   Genes: AP009256_1_330

46. ALDEHYDE DEHYDROGENASE (rxn38862_c0), EC 1.2.1.3
   H2O + NAD + 2-Oxopropanal -> 2 H+ + Pyruvate + NADH  (cytosol)
   Genes: AP009256_1_330

Genes: AP009256_1_330, AP009256_1_414, AP009256_1_1184, AP009256_1_1451, AP009256_1_906